SRR9205715.asm1 (Gibbons-Lab/2021_microbiome_course_data): Aromatic Compound degradation
Organism: an organism or community that the file does not name
6 reactions and 3 genes.
The model file names no subsystems; reactions are grouped by the subsystem or pathway that their identifiers have in BiGG, VMH, KEGG or MetaCyc, so a group may be only a fragment of its pathway.

1. Benzoate CoA ligase (BCOALIG), EC 6.2.1.25
   ATP + Benzoate + CoA + 4 H+ → AMP + Benzoyl-CoA + Diphosphate  (cytosol)
   Genes: k141_155_407

2. Benzoylsuccinyl-CoA thiolase (BSCT)
   CoA + 4 H+ + O-Succinylbenzoyl-CoA ⇌ Benzoyl-CoA + Succinyl-CoA  (cytosol)

3. Succinyl:benzoate CoA transferase (SUCBZT1)
   Benzoate + 4 H+ + Succinyl-CoA ⇌ Benzoyl-CoA + Succinate  (cytosol)
   Genes: k141_131_205

4. Succinyl:4-hydroxybenzoate CoA transferase (SUCBZT2)
   4-Hydroxybenzoate + Succinyl-CoA ⇌ 4 hydroxybenoyl CoA + Succinate  (cytosol)
   Genes: k141_131_205

5. 4-hydroxybenzoate--coenzyme A ligase (BCOALIG2), EC 6.2.1.27
   4-Hydroxybenzoate + ATP + CoA → 4 hydroxybenoyl CoA + AMP + Diphosphate  (cytosol)
   Genes: k141_155_407

6. 2-[hydroxy(phenyl)methyl]-succinyl-CoA dehydrogenase (HMPSCD)
   (Hydroxymethylphenyl)succinyl-CoA + NAD+ ⇌ H+ + NADH + O-Succinylbenzoyl-CoA  (cytosol)
   Genes: k141_131_244